Pathway: Carbon metabolism - Plasmodium vinckei vinckei
KEGG pathway pvv01200
Organism: Plasmodium vinckei vinckei (Eukaryotes > Protists > Alveolates > Apicomplexans)
Projected from a reference pathway through KEGG orthologs, so not all of it need apply to this organism.
Class: Pathway map

Carbon metabolism is the most basic aspect of life. This map presents an overall view of central carbon metabolism, where the number of carbons is shown for each compound denoted by a circle, excluding a cofactor (CoA, CoM, THF, or THMPT) that is replaced by an asterisk. The map contains carbon utilization pathways of glycolysis (map00010), pentose phosphate pathway (map00030), and citrate cycle (map00020), and six known carbon fixation pathways (map00710 and map00720) as well as some pathways of methane metabolism (map00680). The six carbon fixation pathways are: (1) reductive pentose phosphate cycle (Calvin cycle) in plants and cyanobacteria that perform oxygenic photosynthesis, (2) reductive citrate cycle in photosynthetic green sulfur bacteria and some chemolithoautotrophs, (3) 3-hydroxypropionate bi-cycle in photosynthetic green nonsulfur bacteria, two variants of 4-hydroxybutyrate pathways in Crenarchaeota called (4) hydroxypropionate-hydroxybutyrate cycle and (5) dicarboxylate-hydroxybutyrate cycle, and (6) reductive acetyl-CoA pathway in methanogenic bacteria.

## Glycolysis (Embden-Meyerhof pathway), glucose => pyruvate (module M00001, complete in this genome)
1) alpha-D-Glucose => alpha-D-Glucose 6-phosphate. ATP + alpha-D-Glucose <=> ADP + alpha-D-Glucose 6-phosphate (R01786, EC 2.7.1.1). Catalysed by hexokinase: PVVCY_1102400.
2) alpha-D-Glucose 6-phosphate <=> D-Fructose 6-phosphate (R13199, EC 5.3.1.9). Catalysed by glucose-6-phosphate isomerase: PVVCY_0800930.
3) D-Fructose 6-phosphate => D-Fructose 1,6-bisphosphate. ATP + D-Fructose 6-phosphate <=> ADP + D-Fructose 1,6-bisphosphate (R00756, EC 2.7.1.11). Catalysed by 6-phosphofructokinase: PVVCY_0801380.
4) D-Fructose 1,6-bisphosphate <=> Glycerone phosphate + D-Glyceraldehyde 3-phosphate (R01068, EC 4.1.2.13). Catalysed by fructose-bisphosphate aldolase, class I: PVVCY_1301030.
5) Glycerone phosphate <=> D-Glyceraldehyde 3-phosphate. D-Glyceraldehyde 3-phosphate <=> Glycerone phosphate (R01015, EC 5.3.1.1). Catalysed by triosephosphate isomerase (TIM): PVVCY_1000820, PVVCY_1300560.
6) D-Glyceraldehyde 3-phosphate <=> 3-Phospho-D-glyceroyl phosphate. D-Glyceraldehyde 3-phosphate + Orthophosphate + NAD+ <=> 3-Phospho-D-glyceroyl phosphate + NADH + H+ (R01061, EC 1.2.1.12). Catalysed by glyceraldehyde 3-phosphate dehydrogenase (phosphorylating): PVVCY_1302790.
7) 3-Phospho-D-glyceroyl phosphate <=> 3-Phospho-D-glycerate. ATP + 3-Phospho-D-glycerate <=> ADP + 3-Phospho-D-glyceroyl phosphate (R01512, EC 2.7.2.3). Catalysed by phosphoglycerate kinase: PVVCY_0802090.
8) 3-Phospho-D-glycerate <=> 2-Phospho-D-glycerate. 2-Phospho-D-glycerate <=> 3-Phospho-D-glycerate (R01518, EC 5.4.2.11). Catalysed by 2,3-bisphosphoglycerate-dependent phosphoglycerate mutase: PVVCY_0901820.
9) 2-Phospho-D-glycerate <=> Phosphoenolpyruvate. 2-Phospho-D-glycerate <=> Phosphoenolpyruvate + H2O (R00658, EC 4.2.1.11). Catalysed by enolase 1/2/3: PVVCY_1201510.
10) Phosphoenolpyruvate => Pyruvate. ATP + Pyruvate <=> ADP + Phosphoenolpyruvate (R00200, EC 2.7.1.40). Catalysed by pyruvate kinase: PVVCY_0502040, PVVCY_1102680.

## Citrate cycle, first carbon oxidation, oxaloacetate => 2-oxoglutarate (module M00010, complete in this genome)
1) Oxaloacetate + Acetyl-CoA <=> Citrate. Citrate + CoA <=> Acetyl-CoA + H2O + Oxaloacetate (R00351, EC 2.3.3.1). Catalysed by citrate synthase: PVVCY_0500720.
2) Citrate => Isocitrate. Citrate <=> cis-Aconitate + H2O (R01325, EC 4.2.1.3). Catalysed by aconitate hydratase: PVVCY_1305830. Then: Isocitrate <=> cis-Aconitate + H2O (R01900, EC 4.2.1.3). Catalysed by aconitate hydratase: PVVCY_1305830. Alternatively: Citrate <=> Isocitrate (R01324, EC 4.2.1.3). Catalysed by aconitate hydratase: PVVCY_1305830.
3) Isocitrate => 2-Oxoglutarate. Isocitrate + NADP+ <=> Oxalosuccinate + NADPH + H+ (R01899, EC 1.1.1.42). Catalysed by isocitrate dehydrogenase: PVVCY_1306170. Then: Oxalosuccinate <=> 2-Oxoglutarate + CO2 (R00268, EC 1.1.1.42). Catalysed by isocitrate dehydrogenase: PVVCY_1306170. Alternatively: Isocitrate + NADP+ <=> 2-Oxoglutarate + CO2 + NADPH + H+ (R00267, EC 1.1.1.42). Catalysed by isocitrate dehydrogenase: PVVCY_1306170.

## Pentose phosphate pathway (Pentose phosphate cycle) (module M00004, partly present)
1) beta-D-Glucose 6-phosphate => D-Glucono-1,5-lactone 6-phosphate. beta-D-Glucose 6-phosphate + NADP+ <=> D-Glucono-1,5-lactone 6-phosphate + NADPH + H+ (R02736, EC 1.1.1.363, 1.1.1.49). Catalysed by glucose-6-phosphate 1-dehydrogenase: PVVCY_1301900. Alternatively: beta-D-Glucose 6-phosphate + NAD+ <=> D-Glucono-1,5-lactone 6-phosphate + NADH + H+ (R10907, EC 1.1.1.363). Catalysed by glucose-6-phosphate 1-dehydrogenase: PVVCY_1301900.
2) D-Glucono-1,5-lactone 6-phosphate => 6-Phospho-D-gluconate. Reaction R02035. No gene is listed for this step.
3) 6-Phospho-D-gluconate => D-Ribulose 5-phosphate. 6-Phospho-D-gluconate + NADP+ <=> D-Ribulose 5-phosphate + CO2 + NADPH + H+ (R01528, EC 1.1.1.44). Catalysed by 6-phosphogluconate dehydrogenase: PVVCY_1301990. Alternatively: 6-Phospho-D-gluconate + NAD+ <=> D-Ribulose 5-phosphate + CO2 + NADH + H+ (R10221, EC 1.1.1.343). Catalysed by 6-phosphogluconate dehydrogenase: PVVCY_1301990.
4) D-Ribulose 5-phosphate <=> D-Xylulose 5-phosphate (R01529, EC 5.1.3.1). Catalysed by ribulose-phosphate 3-epimerase: PVVCY_1403720.
5) From the product of step 3: D-Ribulose 5-phosphate <=> D-Ribose 5-phosphate. D-Ribose 5-phosphate <=> D-Ribulose 5-phosphate (R01056, EC 5.3.1.6). Catalysed by ribose 5-phosphate isomerase A: PVVCY_1101510.
6) D-Ribose 5-phosphate + D-Xylulose 5-phosphate <=> Sedoheptulose 7-phosphate + D-Glyceraldehyde 3-phosphate. Sedoheptulose 7-phosphate + D-Glyceraldehyde 3-phosphate <=> D-Ribose 5-phosphate + D-Xylulose 5-phosphate (R01641, EC 2.2.1.1). Catalysed by transketolase: PVVCY_0101050.
7) Sedoheptulose 7-phosphate + D-Glyceraldehyde 3-phosphate <=> D-Erythrose 4-phosphate + D-Fructose 6-phosphate. Reaction R08575. No gene is listed for this step.
8) D-Erythrose 4-phosphate + D-Xylulose 5-phosphate <=> D-Fructose 6-phosphate + D-Glyceraldehyde 3-phosphate. D-Fructose 6-phosphate + D-Glyceraldehyde 3-phosphate <=> D-Erythrose 4-phosphate + D-Xylulose 5-phosphate (R01067, EC 2.2.1.1). Catalysed by transketolase: PVVCY_0101050.
9) D-Fructose 6-phosphate <=> alpha-D-Glucose 6-phosphate. Reaction R13199 (PVVCY_0800930), as in step 2 of module M00001.
10) alpha-D-Glucose 6-phosphate <=> beta-D-Glucose 6-phosphate (R02739, EC 5.3.1.9). Catalysed by glucose-6-phosphate isomerase: PVVCY_0800930.

## Citrate cycle (TCA cycle, Krebs cycle) (module M00009, partly present)
1) Acetyl-CoA + Oxaloacetate <=> Citrate. Reaction R00351 (PVVCY_0500720), as in step 1 of module M00010.
2) Citrate => Isocitrate. Reaction R01325 (PVVCY_1305830), as in step 2 of module M00010. Then: Reaction R01900 (PVVCY_1305830), as in step 2 of module M00010. Alternatively: Reaction R01324 (PVVCY_1305830), as in step 2 of module M00010.
3) Isocitrate => 2-Oxoglutarate. Reaction R01899 (PVVCY_1306170), as in step 3 of module M00010. Then: Reaction R00268 (PVVCY_1306170), as in step 3 of module M00010. Alternatively: Reaction R00267 (PVVCY_1306170), as in step 3 of module M00010.
4) 2-Oxoglutarate + Enzyme N6-(lipoyl)lysine => [Dihydrolipoyllysine-residue succinyltransferase] S-succinyldihydrolipoyllysine. 2-Oxoglutarate + Thiamin diphosphate <=> 3-Carboxy-1-hydroxypropyl-ThPP + CO2 (R00621, EC 1.2.4.2). Catalysed by 2-oxoglutarate dehydrogenase E1 component: PVVCY_0700990. Then: 3-Carboxy-1-hydroxypropyl-ThPP + Enzyme N6-(lipoyl)lysine <=> [Dihydrolipoyllysine-residue succinyltransferase] S-succinyldihydrolipoyllysine + Thiamin diphosphate (R03316, EC 1.2.4.2). Catalysed by 2-oxoglutarate dehydrogenase E1 component: PVVCY_0700990. Alternatively: 2-Oxoglutarate + Enzyme N6-(lipoyl)lysine <=> [Dihydrolipoyllysine-residue succinyltransferase] S-succinyldihydrolipoyllysine + CO2 (R01700, EC 1.2.4.2). Catalysed by 2-oxoglutarate dehydrogenase E1 component: PVVCY_0700990.
5) [Dihydrolipoyllysine-residue succinyltransferase] S-succinyldihydrolipoyllysine => Succinyl-CoA + Enzyme N6-(dihydrolipoyl)lysine. Succinyl-CoA + Enzyme N6-(dihydrolipoyl)lysine <=> CoA + [Dihydrolipoyllysine-residue succinyltransferase] S-succinyldihydrolipoyllysine (R02570, EC 2.3.1.61). Catalysed by 2-oxoglutarate dehydrogenase E2 component (dihydrolipoamide succinyltransferase): PVVCY_1402060.
6) Enzyme N6-(dihydrolipoyl)lysine => Enzyme N6-(lipoyl)lysine. Enzyme N6-(dihydrolipoyl)lysine + NAD+ <=> Enzyme N6-(lipoyl)lysine + NADH + H+ (R07618, EC 1.8.1.4). Catalysed by dihydrolipoyl dehydrogenase: PVVCY_0701470, PVVCY_1404900.
7) Succinyl-CoA <=> Succinate. GTP + Succinate + CoA <=> GDP + Orthophosphate + Succinyl-CoA (R00432, EC 6.2.1.4). Catalysed by succinyl-CoA synthetase alpha subunit: PVVCY_0900780; succinyl-CoA synthetase beta subunit: PVVCY_1001800. Alternatively: ITP + Succinate + CoA <=> IDP + Orthophosphate + Succinyl-CoA (R00727, EC 6.2.1.4). Catalysed by succinyl-CoA synthetase alpha subunit: PVVCY_0900780; succinyl-CoA synthetase beta subunit: PVVCY_1001800.
8) Succinate <=> Fumarate. Quinone + Succinate <=> Hydroquinone + Fumarate (R02164, EC 1.3.5.1). Catalysed by succinate dehydrogenase (ubiquinone) flavoprotein subunit: PVVCY_0501870; succinate dehydrogenase (ubiquinone) iron-sulfur subunit: PVVCY_1403080.
9) Fumarate <=> (S)-Malate. (S)-Malate <=> Fumarate + H2O (R01082, EC 4.2.1.2). Catalysed by fumarate hydratase, class I: PVVCY_0802570.
10) (S)-Malate => Oxaloacetate. (S)-Malate + Quinone <=> Oxaloacetate + Hydroquinone (R00361, EC 1.1.5.4). Catalysed by malate dehydrogenase (quinone): PVVCY_1101720.

## C4-dicarboxylic acid cycle, phosphoenolpyruvate carboxykinase type (module M00170, partly present)
1) Phosphoenolpyruvate => Oxaloacetate. Orthophosphate + Oxaloacetate <=> H2O + Phosphoenolpyruvate + CO2 (R00345, EC 4.1.1.31). Catalysed by phosphoenolpyruvate carboxylase: PVVCY_1002280.
2) Oxaloacetate <=> L-Aspartate. L-Aspartate + 2-Oxoglutarate <=> Oxaloacetate + L-Glutamate (R00355, EC 2.6.1.1). Catalysed by aspartate aminotransferase, mitochondrial: PVVCY_0300320.
3) L-Aspartate <=> Oxaloacetate. Reaction R00355 (PVVCY_0300320), as in step 2 of module M00170.
4) Oxaloacetate => Phosphoenolpyruvate. ATP + Oxaloacetate <=> ADP + Phosphoenolpyruvate + CO2 (R00341, EC 4.1.1.49). Catalysed by phosphoenolpyruvate carboxykinase (ATP): PVVCY_1305900.

## Glycine cleavage system (module M00621, partly present)
1) Glycine + Lipoylprotein => [Protein]-S8-aminomethyldihydrolipoyllysine + CO2. Reaction R03425. No gene is listed for this step.
2) [Protein]-S8-aminomethyldihydrolipoyllysine + Tetrahydrofolate <=> Dihydrolipoylprotein + 5,10-Methylenetetrahydrofolate + Ammonia (R04125, EC 2.1.2.10). Catalysed by glycine cleavage system T protein (aminomethyltransferase): PVVCY_1104240.
3) Dihydrolipoylprotein => Lipoylprotein. Dihydrolipoylprotein + NAD+ <=> Lipoylprotein + NADH + H+ (R03815, EC 1.8.1.4). Catalysed by dihydrolipoyl dehydrogenase: PVVCY_0701470, PVVCY_1404900.
4) From the substrate of step 2: Glycine + Tetrahydrofolate => Ammonia + 5,10-Methylenetetrahydrofolate. Glycine + Tetrahydrofolate + NAD+ <=> 5,10-Methylenetetrahydrofolate + Ammonia + CO2 + NADH + H+ (R01221, EC 1.4.1.27). Catalysed by dihydrolipoyl dehydrogenase: PVVCY_0701470, PVVCY_1404900; glycine cleavage system T protein (aminomethyltransferase): PVVCY_1104240; glycine cleavage system H protein: PVVCY_0903160.

## Further reactions
Acetoacetyl-CoA <=> Acetyl-CoA. 2 Acetyl-CoA <=> CoA + Acetoacetyl-CoA (R00238, EC 2.3.1.9). Catalysed by acetyl-CoA C-acetyltransferase: PVVCY_1301620.
D-Erythrose 4-phosphate + Glycerone phosphate => Sedoheptulose 1,7-bisphosphate. Sedoheptulose 1,7-bisphosphate <=> Glycerone phosphate + D-Erythrose 4-phosphate (R01829, EC 4.1.2.13). Catalysed by fructose-bisphosphate aldolase, class I: PVVCY_1301030.
Glycine => L-Serine. 5,10-Methylenetetrahydrofolate + Glycine + H2O <=> Tetrahydrofolate + L-Serine (R00945, EC 2.1.2.1). Catalysed by glycine hydroxymethyltransferase: PVVCY_1405230.
Acetate => Acetyl-CoA. ATP + Acetate + CoA <=> AMP + Diphosphate + Acetyl-CoA (R00235, EC 6.2.1.1). Catalysed by acetyl-CoA synthetase: PVVCY_1102770.
3-Hydroxypropionyl-CoA => 3-Hydroxypropanoate. 3-Hydroxypropanoate + CoA <=> 3-Hydroxypropionyl-CoA + H2O (R03158, EC 3.1.2.4). Catalysed by 3-hydroxyisobutyryl-CoA hydrolase: PVVCY_1405660.
D-Ribose 5-phosphate <=> 5-Phospho-alpha-D-ribose 1-diphosphate. ATP + D-Ribose 5-phosphate <=> AMP + 5-Phospho-alpha-D-ribose 1-diphosphate (R01049, EC 2.7.6.1). Catalysed by ribose-phosphate pyrophosphokinase: PVVCY_1304290, PVVCY_1304560.
Pyruvate => Acetyl-CoA. Pyruvate + CoA + NAD+ <=> Acetyl-CoA + CO2 + NADH + H+ (R00209, EC 1.2.1.104). Catalysed by pyruvate dehydrogenase E1 component subunit alpha: PVVCY_0902250; pyruvate dehydrogenase E1 component subunit beta: PVVCY_1301180; dihydrolipoyl dehydrogenase: PVVCY_0701470, PVVCY_1404900; pyruvate dehydrogenase E2 component (dihydrolipoyllysine-residue acetyltransferase): PVVCY_0500550.
2-Oxoglutarate => Succinyl-CoA. 2-Oxoglutarate + CoA + NAD+ <=> Succinyl-CoA + CO2 + NADH + H+ (R08549, EC 1.2.1.105). Catalysed by 2-oxoglutarate dehydrogenase E1 component: PVVCY_0700990; dihydrolipoyl dehydrogenase: PVVCY_0701470, PVVCY_1404900; 2-oxoglutarate dehydrogenase E2 component (dihydrolipoamide succinyltransferase): PVVCY_1402060.
alpha-D-Glucose 6-phosphate <=> beta-D-Fructose 6-phosphate (R02740, EC 5.3.1.9). Catalysed by glucose-6-phosphate isomerase: PVVCY_0800930.

## Modules complete in this genome
Citrate cycle, first carbon oxidation, oxaloacetate => 2-oxoglutarate (M00010)
Glycolysis, core module involving three-carbon compounds (M00002)
PRPP biosynthesis, ribose-5P => PRPP (M00005)
Glycolysis (Embden-Meyerhof pathway), glucose => pyruvate (M00001)
Pyruvate oxidation, pyruvate => acetyl-CoA (M00307)
